Ubiquinone and other terpenoid-quinone biosynthesis in Escherichia coli KTE41
Subsystem of AGORA2 Escherichia coli KTE41, a genome-scale metabolic model of Escherichia coli KTE41, version 2.01. It holds 27 reactions and 17 genes.

1. oxidoreductase, EC 1.14.13.-
   2-Octaprenyl-3-methyl-6-methoxy-1,4-benzoquinone + NADPH + O2 => H2O + NADP+ + 2-Octaprenyl-3-methyl-5-hydroxy-6-methoxy-1,4-benzoquinone  (cytosol)
   Genes: 1169358.3.1306_16.peg

2. 3-demethylubiquinone-9 3-o-methyltransferase, EC 2.1.1.64
   S-Adenosyl-L-methionine + 2-Octaprenyl-3-methyl-5-hydroxy-6-methoxy-1,4-benzoquinone <=> S-Adenosyl-L-homocysteine + Ubiquinone-8  (cytosol)
   Genes: 1169358.3.2997_11.peg or 1169358.3.2997_11.peg

3. S-adenosylmethione,2-demthylmenaquinone methyltransferase (menaquinone 7)
   S-Adenosyl-L-homocysteine + Menaquinol 7 + NADP+ => 2-Demethylmenaquinone 7 + S-Adenosyl-L-methionine + NADPH  (cytosol)

4. 1,4-dihydroxy-2-naphthoate polyprenyltransferase, EC 2.5.1.74
   2-Demethylmenaquinone 7 + CO2 + NADH + Diphosphate => 1,4-Dihydroxy-2-naphthoate + all-trans-Heptaprenyl diphosphate + NAD+  (cytosol)

5. 1,4-dihydroxy-2-naphthoate octaprenyltransferase
   1,4-Dihydroxy-2-naphthoate + all-trans-Octaprenyl diphosphate => 2-Demethylmenaquinone 8 + CO2 + H+ + Diphosphate  (cytosol)
   Genes: 1169358.3.4845.peg

6. S-adenosylmethione:2-demthylmenaquinone methyltransferase (menaquinone 8)
   2-Demethylmenaquinone 8 + S-Adenosyl-L-methionine <=> S-Adenosyl-L-homocysteine + H+ + Menaquinone 8  (cytosol)
   Genes: 1169358.3.4706.peg

7. 1,4-dihydroxy-2-naphthoate octaprenyltransferase, EC 2.5.1.74
   1,4-Dihydroxy-2-naphthoate + H+ + all-trans-Octaprenyl diphosphate => 2-Demethylmenaquinol 8 + CO2 + Diphosphate  (cytosol)

8. S-adenosylmethione:2-demthylmenaquinole methyltransferase (menaquinone 8), EC 2.1.1.163
   2-Demethylmenaquinol 8 + S-Adenosyl-L-methionine => S-Adenosyl-L-homocysteine + H+ + Menaquinol 8  (cytosol)

9. 3-Dimethylubiquinonol 3-methyltransferase, EC 2.1.1.64
   2-Octaprenyl-3-methyl-5-hydroxy-6-methoxy-1,4-benzoquinol + S-Adenosyl-L-methionine => S-Adenosyl-L-homocysteine + H+ + Ubiquinol-8  (cytosol)

10. 2-octaprenyl-6-hydroxyphenol methylase, EC 2.1.1.222, 2.1.1.64
   2-Octaprenyl-6-hydroxyphenol + S-Adenosyl-L-methionine => 2-Octaprenyl-6-methoxyphenol + S-Adenosyl-L-homocysteine + H+  (cytosol)
   Genes: 1169358.3.2997_11.peg or 1169358.3.2997_11.peg

11. 2-octaprenyl-6-methoxyphenol hydroxylase, EC 1.14.13.-
   2-Octaprenyl-6-methoxyphenol + O2 => 2-Octaprenyl-6-methoxy-1,4-benzoquinone + H2O  (cytosol)
   Genes: 1169358.3.3653.peg

12. 2-octaprenyl-6-methoxyphenol hydroxylase (anaerobic), EC 1.14.13.-
   2-Octaprenyl-6-methoxyphenol + 2 ATP + 3 H2O + NAD+ => 2-Octaprenyl-6-methoxy-1,4-benzoquinol + 2 ADP + 3 H+ + NADH + 2 phosphate  (cytosol)

13. 2-Octaprenyl-6-methoxy-benzoquinol methylase, EC 2.1.1.201
   2-Octaprenyl-6-methoxy-1,4-benzoquinol + S-Adenosyl-L-methionine => 2-Octaprenyl-3-methyl-6-methoxy- 1,4-benzoquinol + S-Adenosyl-L-homocysteine + H+  (cytosol)

14. 2-Octaprenyl-3-methyl-6-methoxy-1,4-benzoquinol hydroxylase (anaerobic), EC 1.14.13.-
   2-Octaprenyl-3-methyl-6-methoxy- 1,4-benzoquinol + 2 ATP + 3 H2O + NAD+ => 2-Octaprenyl-3-methyl-5-hydroxy-6-methoxy-1,4-benzoquinol + 2 ADP + 3 H+ + NADH + 2 phosphate  (cytosol)

15. Chorismate pyruvate lyase, EC 4.1.3.40
   chorismate => 4-hydroxybenzoate + Pyruvate  (cytosol)
   Genes: 1169358.3.33_1.peg

16. Hydroxybenzoate octaprenyltransferase, EC 2.5.1.39
   4-hydroxybenzoate + all-trans-Octaprenyl diphosphate => 3-Octaprenyl-4-hydroxybenzoate + Diphosphate  (cytosol)
   Genes: 1169358.3.34_4.peg

17. Octaprenyl-hydroxybenzoate decarboxylase, EC 4.1.1.-
   3-Octaprenyl-4-hydroxybenzoate + H+ => 2-Octaprenylphenol + CO2  (cytosol)
   Genes: 1169358.3.4714_6.peg

18. 2-Octaprenylphenol hydroxylase (anaerobic)
   2-Octaprenylphenol + 2 ATP + 3 H2O + NAD+ => 2-Octaprenyl-6-hydroxyphenol + 2 ADP + 3 H+ + NADH + 2 phosphate  (cytosol)

19. 2 succinyl 6 hydroxy 2 4 cyclohexadiene 1 carboxylate synthase, EC 4.2.99.20, 2.2.1.9
   2-Oxoglutarate + H+ + Isochorismate <=> 2-Succinyl-6-hydroxy-2,4-cyclohexadiene-1-carboxylate + CO2 + Pyruvate  (cytosol)

20. O-succinylbenzoate-CoA synthase, EC 4.2.1.-
   2-Succinyl-6-hydroxy-2,4-cyclohexadiene-1-carboxylate => H2O + o-Succinylbenzoate  (cytosol)
   Genes: 1169358.3.3030.peg

21. o-succinylbenzoate-CoA ligase, EC 6.2.1.26
   ATP + CoA + o-Succinylbenzoate => AMP + Diphosphate + O-Succinylbenzoyl-CoA  (cytosol)
   Genes: 1169358.3.3029.peg

22. 1,4-dihydroxy-2-naphthoyl-CoA synthase
   H+ + O-Succinylbenzoyl-CoA => 1,4-Dihydroxy-2-naphthoyl-CoA + H2O  (cytosol)
   Genes: WGC_RS08965

23. 1,4-dihydroxy-2-naphthoyl-CoA hydrolase
   1,4-Dihydroxy-2-naphthoyl-CoA + H2O => CoA + 1,4-Dihydroxy-2-naphthoate + H+  (cytosol)
   Genes: 1169358.3.2421.peg

24. naphthoate synthase, EC 4.1.3.36
   O-Succinylbenzoyl-CoA => CoA + 1,4-Dihydroxy-2-naphthoate  (cytosol)
   Genes: 1169358.3.3031.peg

25. isochorismate synthase, EC 5.4.99.6
   chorismate <=> Isochorismate  (cytosol)
   Genes: 1169358.3.1227.peg or 1169358.3.3034.peg

26. 2-succinyl-5-enolpyruvyl-6-hydroxy-3-cyclohexene-1-carboxylic-acid synthase, EC 2.2.1.9
   2-Oxoglutarate + H+ + Isochorismate => 2-Succinyl-5-enolpyruvyl-6-hydroxy-3-cyclohexene-1-carboxylate + CO2  (cytosol)
   Genes: 1169358.3.3033.peg

27. 2-succinyl-6-hydroxy-2,4-cyclohexadiene-1-carboxylate synthase, EC 4.2.99.20
   2-Succinyl-5-enolpyruvyl-6-hydroxy-3-cyclohexene-1-carboxylate => 2-Succinyl-6-hydroxy-2,4-cyclohexadiene-1-carboxylate + Pyruvate  (cytosol)
   Genes: 1169358.3.3032.peg